M_xanthus_model_V5_3 (BondonMickael/M_xanthus-E_coli-Predation): Tyrosine metabolism
Organism: an organism or community that the file does not name
6 reactions and 6 genes.
The model file names no subsystems; reactions are grouped by the subsystem or pathway that their identifiers have in BiGG, VMH, KEGG or MetaCyc, so a group may be only a fragment of its pathway.

1. Homogentisate:oxygen 1,2-oxidoreductase (decyclizing) (rxn01825_c), EC 1.13.11.5
   Homogentisate + O2 => 4-Maleylacetoacetate + H+  (cytosol)
   Genes: MXAN_2787

2. 4-Maleylacetoacetate cis-trans-isomerase (rxn02276_c), EC 5.2.1.2
   4-Maleylacetoacetate <=> Fumarylacetoacetate  (cytosol)
   Genes: MXAN_6348 and MXAN_0874

3. 4-fumarylacetoacetate fumarylhydrolase [c] (rxn00993_c), EC 3.7.1.2
   Acetoacetate + Fumarate + H+ <=> Fumarylacetoacetate + H2O  (cytosol)
   Genes: MXAN_6349 and MXAN_5926

4. 5-carboxymethyl-2-hydroxymuconic-semialdehyde:NAD+ oxidoreductase (rxn03055_c), EC 1.1.1.312, 1.2.1.60, 1.2.1.45
   5-Carboxymethyl-2-hydroxymuconic semialdehyde + H2O + NAD => 5-Carboxymethyl-2-hydroxymuconate + 2 H+ + NADH  (cytosol)
   Genes: MXAN_0921

5. 5-Oxopent-3-ene-1,2,5-tricarboxylate carboxy-lyase (rxn03041_c), EC 4.1.1.68
   5-Carboxy-2-oxohept-3-enedioate + H+ => 2-Hydroxyhepta-2,4-dienedioate + CO2  (cytosol)
   Genes: MXAN_5926 or MXAN_5926

6. rxn02885 (rxn02885_c), EC 5.3.3.-
   2-Hydroxyhepta-2,4-dienedioate => 2-Oxohept-3-enedioate  (cytosol)
   Genes: MXAN_5926

Genes: MXAN_5926, MXAN_2787, MXAN_0921, MXAN_6349, MXAN_6348, MXAN_0874